Pathway: Biosynthesis of various plant secondary metabolites - Xylella fastidiosa 9a5c
KEGG pathway xfa00999
Organism: Xylella fastidiosa 9a5c (Prokaryotes > Bacteria > other Gammaproteobacteria > Xylella)
Genes are placed on KEGG's reference pathway by orthology. The organism may not use every step.
Class: Metabolism > Biosynthesis of other secondary metabolites

Reactions
  L-Methionine => S-Adenosyl-L-methionine. Orthophosphate + Diphosphate + S-Adenosyl-L-methionine <=> ATP + L-Methionine + H2O (R00177, EC 2.5.1.6). Catalysed by S-adenosylmethionine synthetase: XF_0392.
  cis-beta-D-Glucosyl-2-hydroxycinnamate => cis-2-Hydroxycinnamate. cis-beta-D-Glucosyl-2-hydroxycinnamate + H2O <=> cis-2-Hydroxycinnamate + D-Glucose (R04998, EC 3.2.1.21). Catalysed by beta-glucosidase: XF_0439, XF_0845.
  3-Dehydroshikimate => 3,5-Dehydroshikimate. 3-Dehydroshikimate + NADP+ <=> 3,5-Dehydroshikimate + NADPH + H+ (R12885, EC 1.1.1.25). Catalysed by shikimate dehydrogenase: XF_0624.
